# Microbial metabolism in diverse environments - Roseinatronobacter sp. S2 (part 1 of 2)
KEGG pathway pbae01120
Organism: Roseinatronobacter sp. S2 (Prokaryotes > Bacteria > Alphaproteobacteria > Roseinatronobacter)
Derived from the reference map by orthology, which does not show that the pathway is active here.
Class: Pathway map

## Ethylmalonyl pathway (module M00373, complete in this genome)
Step 1: Acetyl-CoA <=> Acetoacetyl-CoA. 2 Acetyl-CoA <=> CoA + Acetoacetyl-CoA (R00238, EC 2.3.1.9). Catalysed by acetyl-CoA C-acetyltransferase: P8S53_01630, P8S53_01650, P8S53_07455, bktB (P8S53_08985), P8S53_17635, P8S53_18380.
Step 2: Acetoacetyl-CoA <=> (R)-3-Hydroxybutanoyl-CoA. (R)-3-Hydroxybutanoyl-CoA + NADP+ <=> Acetoacetyl-CoA + NADPH + H+ (R01977, EC 1.1.1.36). Catalysed by acetoacetyl-CoA reductase: phbB (P8S53_01625).
Step 3: (R)-3-Hydroxybutanoyl-CoA <=> Crotonoyl-CoA. (R)-3-Hydroxybutanoyl-CoA <=> Crotonoyl-CoA + H2O (R03027, EC 4.2.1.55). Catalysed by 3-hydroxybutyryl-CoA dehydratase: P8S53_10730.
Step 4: Crotonoyl-CoA <=> (2S)-Ethylmalonyl-CoA. (2S)-Ethylmalonyl-CoA + NADP+ <=> Crotonoyl-CoA + CO2 + NADPH + H+ (R09291, EC 1.3.1.85). Catalysed by crotonyl-CoA carboxylase/reductase: ccrA (P8S53_10200).
Step 5: (2S)-Ethylmalonyl-CoA <=> (2R)-Ethylmalonyl-CoA (R09979, EC 5.1.99.1). Catalysed by methylmalonyl-CoA/ethylmalonyl-CoA epimerase: mce (P8S53_15625).
Step 6: (2R)-Ethylmalonyl-CoA <=> (2S)-Methylsuccinyl-CoA (R09292, EC 5.4.99.63). Catalysed by ethylmalonyl-CoA mutase: P8S53_09415.
Step 7: (2S)-Methylsuccinyl-CoA <=> 2-Methylfumaryl-CoA. (2S)-Methylsuccinyl-CoA + Electron-transferring flavoprotein <=> 2-Methylfumaryl-CoA + Reduced electron-transferring flavoprotein (R09293, EC 1.3.8.12). Catalysed by (2S)-methylsuccinyl-CoA dehydrogenase: P8S53_11360.
Step 8: 2-Methylfumaryl-CoA <=> L-erythro-3-Methylmalyl-CoA. L-erythro-3-Methylmalyl-CoA <=> 2-Methylfumaryl-CoA + H2O (R05076, EC 4.2.1.148). Catalysed by 2-methylfumaryl-CoA hydratase: P8S53_11210.
Step 9: L-erythro-3-Methylmalyl-CoA <=> Propanoyl-CoA + Glyoxylate. Propanoyl-CoA + Glyoxylate <=> L-erythro-3-Methylmalyl-CoA (R00934, EC 4.1.3.24). Catalysed by malyl-CoA/(S)-citramalyl-CoA lyase: P8S53_01310.
Step 10: Glyoxylate <=> L-Malyl-CoA. L-Malyl-CoA <=> Acetyl-CoA + Glyoxylate (R00473, EC 4.1.3.24). Catalysed by malyl-CoA/(S)-citramalyl-CoA lyase: P8S53_01310.
Step 11: L-Malyl-CoA <=> (S)-Malate. L-Malyl-CoA + H2O <=> (S)-Malate + CoA (R10612, EC 3.1.2.30). Catalysed by (3S)-malyl-CoA thioesterase: P8S53_11195.
Step 12: From the product of step 9: Propanoyl-CoA <=> (S)-Methylmalonyl-CoA. ATP + Propanoyl-CoA + HCO3- <=> ADP + Orthophosphate + (S)-Methylmalonyl-CoA (R01859, EC 6.4.1.3). Catalysed by propionyl-CoA carboxylase alpha subunit: P8S53_10040; propionyl-CoA carboxylase beta subunit: P8S53_10015.
Step 13: (S)-Methylmalonyl-CoA <=> (R)-Methylmalonyl-CoA. (R)-Methylmalonyl-CoA <=> (S)-Methylmalonyl-CoA (R02765, EC 5.1.99.1). Catalysed by methylmalonyl-CoA/ethylmalonyl-CoA epimerase: mce.
Step 14: (R)-Methylmalonyl-CoA <=> Succinyl-CoA (R00833, EC 5.4.99.2). Catalysed by methylmalonyl-CoA mutase: scpA (P8S53_10055).

## Ectoine biosynthesis, aspartate => ectoine (module M00033, complete in this genome)
Step 1: L-Aspartate <=> 4-Phospho-L-aspartate. ATP + L-Aspartate <=> ADP + 4-Phospho-L-aspartate (R00480, EC 2.7.2.4). Catalysed by aspartate kinase: P8S53_06705, P8S53_08955.
Step 2: 4-Phospho-L-aspartate <=> L-Aspartate 4-semialdehyde. L-Aspartate 4-semialdehyde + Orthophosphate + NADP+ <=> 4-Phospho-L-aspartate + NADPH + H+ (R02291, EC 1.2.1.11). Catalysed by aspartate-semialdehyde dehydrogenase: P8S53_13030.
Step 3: L-Aspartate 4-semialdehyde <=> L-2,4-Diaminobutanoate. L-Glutamate + L-Aspartate 4-semialdehyde <=> 2-Oxoglutarate + L-2,4-Diaminobutanoate (R06977, EC 2.6.1.76). Catalysed by diaminobutyrate-2-oxoglutarate transaminase: ectB (P8S53_08945); L-2,4-diaminobutyrate transaminase: P8S53_14575.
Step 4: L-2,4-Diaminobutanoate <=> N(gamma)-Acetyldiaminobutyrate. L-2,4-Diaminobutanoate + Acetyl-CoA <=> N(gamma)-Acetyldiaminobutyrate + CoA (R06978, EC 2.3.1.178). Catalysed by L-2,4-diaminobutyric acid acetyltransferase: ectA (P8S53_08940).
Step 5: N(gamma)-Acetyldiaminobutyrate <=> Ectoine. N(gamma)-Acetyldiaminobutyrate <=> H2O + Ectoine (R06979, EC 4.2.1.108). Catalysed by L-ectoine synthase: P8S53_08950.

## Pentose phosphate pathway, non-oxidative phase, fructose-6P => ribose-5P (module M00007, complete in this genome)
Step 1: D-Fructose 6-phosphate + D-Glyceraldehyde 3-phosphate <=> D-Erythrose 4-phosphate + D-Xylulose 5-phosphate (R01067, EC 2.2.1.1). Catalysed by transketolase: tkt (P8S53_07830), tkt (P8S53_18470).
Step 2: D-Erythrose 4-phosphate + D-Fructose 6-phosphate <=> Sedoheptulose 7-phosphate + D-Glyceraldehyde 3-phosphate. Sedoheptulose 7-phosphate + D-Glyceraldehyde 3-phosphate <=> D-Erythrose 4-phosphate + D-Fructose 6-phosphate (R08575, EC 2.2.1.2). Catalysed by transaldolase: fsa (P8S53_00880).
Step 3: Sedoheptulose 7-phosphate + D-Glyceraldehyde 3-phosphate <=> D-Ribose 5-phosphate + D-Xylulose 5-phosphate (R01641, EC 2.2.1.1). Catalysed by transketolase: tkt.
Step 4: D-Xylulose 5-phosphate <=> D-Ribulose 5-phosphate. D-Ribulose 5-phosphate <=> D-Xylulose 5-phosphate (R01529, EC 5.1.3.1). Catalysed by ribulose-phosphate 3-epimerase: rpe (P8S53_14380).
Step 5: D-Ribulose 5-phosphate <=> D-Ribose 5-phosphate. D-Ribose 5-phosphate <=> D-Ribulose 5-phosphate (R01056, EC 5.3.1.6). Catalysed by ribose 5-phosphate isomerase A: rpiA (P8S53_12790); ribose 5-phosphate isomerase B: rpiB (P8S53_16995).

## Entner-Doudoroff pathway, glucose-6P => glyceraldehyde-3P + pyruvate (module M00008, complete in this genome)
Step 1: beta-D-Glucose 6-phosphate <=> D-Glucono-1,5-lactone 6-phosphate. beta-D-Glucose 6-phosphate + NADP+ <=> D-Glucono-1,5-lactone 6-phosphate + NADPH + H+ (R02736, EC 1.1.1.363, 1.1.1.49). Catalysed by glucose-6-phosphate 1-dehydrogenase: zwf (P8S53_11025).
Step 2: D-Glucono-1,5-lactone 6-phosphate <=> 6-Phospho-D-gluconate. D-Glucono-1,5-lactone 6-phosphate + H2O <=> 6-Phospho-D-gluconate (R02035, EC 3.1.1.31). Catalysed by 6-phosphogluconolactonase: pgl (P8S53_11020).
Step 3: 6-Phospho-D-gluconate <=> 2-Dehydro-3-deoxy-6-phospho-D-gluconate. 6-Phospho-D-gluconate <=> 2-Dehydro-3-deoxy-6-phospho-D-gluconate + H2O (R02036, EC 4.2.1.12). Catalysed by phosphogluconate dehydratase: edd (P8S53_08285).
Step 4: 2-Dehydro-3-deoxy-6-phospho-D-gluconate <=> D-Glyceraldehyde 3-phosphate + Pyruvate (R05605, EC 4.1.2.14). Catalysed by 2-dehydro-3-deoxyphosphogluconate aldolase / (4S)-4-hydroxy-2-oxoglutarate aldolase: eda (P8S53_06415).

## Assimilatory nitrate reduction, nitrate => ammonia (module M00531, complete in this genome)
Step 1: Nitrate <=> Nitrite. Nitrite + Acceptor + H2O <=> Nitrate + Reduced acceptor (R00798, EC 1.7.99.-). Catalysed by nitrate reductase / nitrite oxidoreductase, alpha subunit: P8S53_20745; nitrate reductase / nitrite oxidoreductase, beta subunit: narH (P8S53_20740); assimilatory nitrate reductase catalytic subunit: P8S53_05645; nitrate reductase gamma subunit: narI (P8S53_20730).
Step 2: Nitrite <=> Ammonia. Ammonia + 3 NAD+ + 2 H2O <=> Nitrite + 3 NADH + 3 H+ (R00787, EC 1.7.1.4). Catalysed by nitrite reductase [NAD(P)H] small subunit: nirD (P8S53_05650); nitrite reductase [NAD(P)H] large subunit: nirB (P8S53_05655). Alternatively: Ammonia + 3 NADP+ + 2 H2O <=> Nitrite + 3 NADPH + 3 H+ (R00789, EC 1.7.1.4). Catalysed by nitrite reductase [NAD(P)H] small subunit: nirD; nitrite reductase [NAD(P)H] large subunit: nirB.

## 3-Hydroxypropionate bi-cycle (module M00376, partly present)
Step 1: Acetyl-CoA <=> Malonyl-CoA. ATP + Acetyl-CoA + HCO3- <=> ADP + Orthophosphate + Malonyl-CoA (R00742, EC 6.4.1.2). Catalysed by acetyl-CoA carboxylase, biotin carboxylase subunit: accC (P8S53_14895); acetyl-CoA carboxylase carboxyl transferase subunit alpha: P8S53_13175; acetyl-CoA carboxylase carboxyl transferase subunit beta: accD (P8S53_13110); acetyl-CoA carboxylase biotin carboxyl carrier protein: accB (P8S53_14890).
Step 2: Malonyl-CoA <=> 3-Oxopropanoate. Reaction R00740. No gene is listed for this step.
Step 3: 3-Oxopropanoate <=> 3-Hydroxypropanoate. Reaction R09289. No gene is listed for this step.
Step 4: 3-Hydroxypropanoate <=> 3-Hydroxypropionyl-CoA. Reaction R09286. No gene is listed for this step.
Step 5: 3-Hydroxypropionyl-CoA <=> Propenoyl-CoA. 3-Hydroxypropionyl-CoA <=> Propenoyl-CoA + H2O (R03045, EC 4.2.1.17). Catalysed by 3-hydroxyacyl-CoA dehydrogenase / enoyl-CoA hydratase / 3-hydroxybutyryl-CoA epimerase: P8S53_07460, P8S53_18385.
Step 6: Propenoyl-CoA <=> Propanoyl-CoA. Propanoyl-CoA + NADP+ <=> Propenoyl-CoA + NADPH + H+ (R00919, EC 1.3.1.-). Catalysed by acrylyl-CoA reductase (NADPH): acuI (P8S53_06310).
Step 7: Propanoyl-CoA <=> (S)-Methylmalonyl-CoA. Reaction R01859 (P8S53_10040, P8S53_10015), as in step 12 of module M00373.
Step 8: (S)-Methylmalonyl-CoA <=> (R)-Methylmalonyl-CoA. Reaction R02765 (mce), as in step 13 of module M00373.
Step 9: (R)-Methylmalonyl-CoA <=> Succinyl-CoA. Reaction R00833 (scpA), as in step 14 of module M00373.
Step 10: Succinyl-CoA <=> Succinate. Reaction R00406. No gene is listed for this step.
Step 11: Succinate <=> Fumarate. Quinone + Succinate <=> Hydroquinone + Fumarate (R02164, EC 1.3.5.1). Catalysed by succinate dehydrogenase flavoprotein subunit: sdhA (P8S53_11225); succinate dehydrogenase iron-sulfur subunit: P8S53_11235; succinate dehydrogenase cytochrome b subunit: sdhC (P8S53_11215); succinate dehydrogenase membrane anchor subunit: sdhD (P8S53_11220).
Step 12: Fumarate <=> (S)-Malate. (S)-Malate <=> Fumarate + H2O (R01082, EC 4.2.1.2). Catalysed by fumarate hydratase, class II: fumC (P8S53_07160).
Step 13: (S)-Malate <=> L-Malyl-CoA. Reaction R00406. No gene is listed for this step.
Step 14: L-Malyl-CoA <=> Acetyl-CoA + Glyoxylate. Reaction R00473 (P8S53_01310), as in step 10 of module M00373.
Step 15: From the product of step 6: Propanoyl-CoA <=> L-erythro-3-Methylmalyl-CoA. Reaction R00934 (P8S53_01310), as in step 9 of module M00373.
Step 16: L-erythro-3-Methylmalyl-CoA <=> 2-Methylfumaryl-CoA. Reaction R05076 (P8S53_11210), as in step 8 of module M00373.
Step 17: 2-Methylfumaryl-CoA <=> 3-Methylfumaryl-CoA. Reaction R09283. No gene is listed for this step.
Step 18: 3-Methylfumaryl-CoA <=> (3S)-Citramalyl-CoA. Reaction R09282. No gene is listed for this step.
Step 19: (3S)-Citramalyl-CoA <=> Acetyl-CoA + Pyruvate (R00237, EC 4.1.3.25). Catalysed by malyl-CoA/(S)-citramalyl-CoA lyase: P8S53_01310.

## Reductive pentose phosphate cycle (Calvin cycle) (module M00165, partly present)
Step 1: CO2 + D-Ribulose 1,5-bisphosphate <=> 3-Phospho-D-glycerate. Reaction R00024. No gene is listed for this step.
Step 2: 3-Phospho-D-glycerate <=> 3-Phospho-D-glyceroyl phosphate. ATP + 3-Phospho-D-glycerate <=> ADP + 3-Phospho-D-glyceroyl phosphate (R01512, EC 2.7.2.3). Catalysed by phosphoglycerate kinase: P8S53_11070.
Step 3: 3-Phospho-D-glyceroyl phosphate <=> D-Glyceraldehyde 3-phosphate. D-Glyceraldehyde 3-phosphate + Orthophosphate + NAD+ <=> 3-Phospho-D-glyceroyl phosphate + NADH + H+ (R01061, EC 1.2.1.12). Catalysed by glyceraldehyde 3-phosphate dehydrogenase (phosphorylating): P8S53_08555, gap (P8S53_14405), gap (P8S53_14415).
Step 4: D-Glyceraldehyde 3-phosphate <=> Glycerone phosphate (R01015, EC 5.3.1.1). Catalysed by triosephosphate isomerase (TIM): tpiA (P8S53_12695).
Step 5: D-Glyceraldehyde 3-phosphate + Glycerone phosphate <=> D-Fructose 1,6-bisphosphate. D-Fructose 1,6-bisphosphate <=> Glycerone phosphate + D-Glyceraldehyde 3-phosphate (R01068, EC 4.1.2.13). Catalysed by fructose-bisphosphate aldolase, class II: fba (P8S53_18460); fructose-bisphosphate aldolase, class I: P8S53_09965.
Step 6: D-Fructose 1,6-bisphosphate <=> D-Fructose 6-phosphate. D-Fructose 1,6-bisphosphate + H2O <=> D-Fructose 6-phosphate + Orthophosphate (R00762, EC 3.1.3.11). Catalysed by fructose-1,6-bisphosphatase I: P8S53_18465; fructose-1,6-bisphosphatase II / sedoheptulose-1,7-bisphosphatase: glpX (P8S53_04365).
Step 7: D-Fructose 6-phosphate + D-Glyceraldehyde 3-phosphate <=> D-Erythrose 4-phosphate + D-Xylulose 5-phosphate. Reaction R01067 (tkt), as in step 1 of module M00007.
Step 8: D-Erythrose 4-phosphate + Glycerone phosphate <=> Sedoheptulose 1,7-bisphosphate. Sedoheptulose 1,7-bisphosphate <=> Glycerone phosphate + D-Erythrose 4-phosphate (R01829, EC 4.1.2.13). Catalysed by fructose-bisphosphate aldolase, class II: fba; fructose-bisphosphate aldolase, class I: P8S53_09965.
Step 9: From the product of step 7: D-Erythrose 4-phosphate + D-Fructose 6-phosphate <=> Sedoheptulose 7-phosphate + D-Glyceraldehyde 3-phosphate. Reaction R08575 (fsa), as in step 2 of module M00007.
Step 10: From the product of step 8: Sedoheptulose 1,7-bisphosphate <=> Sedoheptulose 7-phosphate. Sedoheptulose 1,7-bisphosphate + H2O <=> Sedoheptulose 7-phosphate + Orthophosphate (R01845, EC 3.1.3.11, 3.1.3.37). Catalysed by fructose-1,6-bisphosphatase II / sedoheptulose-1,7-bisphosphatase: glpX.
Step 11: Sedoheptulose 7-phosphate + D-Glyceraldehyde 3-phosphate <=> D-Ribose 5-phosphate + D-Xylulose 5-phosphate. Reaction R01641 (tkt), as in step 3 of module M00007.
Step 12: D-Ribose 5-phosphate <=> D-Ribulose 5-phosphate. Reaction R01056 (rpiA, rpiB), as in step 5 of module M00007.
Step 13: From the product of step 11: D-Xylulose 5-phosphate <=> D-Ribulose 5-phosphate. Reaction R01529 (rpe), as in step 4 of module M00007.
Step 14: D-Ribulose 5-phosphate <=> D-Ribulose 1,5-bisphosphate. Reaction R01523. No gene is listed for this step.

## Methylaspartate cycle (module M00740, partly present)
Step 1: Oxaloacetate + Acetyl-CoA <=> Citrate. Citrate + CoA <=> Acetyl-CoA + H2O + Oxaloacetate (R00351, EC 2.3.3.1). Catalysed by citrate synthase: P8S53_06805.
Step 2: Citrate <=> cis-Aconitate. Citrate <=> cis-Aconitate + H2O (R01325, EC 4.2.1.3). Catalysed by aconitate hydratase: acnA (P8S53_08010).
Step 3: cis-Aconitate <=> Isocitrate. Isocitrate <=> cis-Aconitate + H2O (R01900, EC 4.2.1.3). Catalysed by aconitate hydratase: acnA.
Step 4: Isocitrate <=> Oxalosuccinate. Isocitrate + NADP+ <=> Oxalosuccinate + NADPH + H+ (R01899, EC 1.1.1.42). Catalysed by isocitrate dehydrogenase: P8S53_14300.
Step 5: Oxalosuccinate <=> 2-Oxoglutarate. Oxalosuccinate <=> 2-Oxoglutarate + CO2 (R00268, EC 1.1.1.42). Catalysed by isocitrate dehydrogenase: P8S53_14300.
Step 6: 2-Oxoglutarate <=> L-Glutamate. L-Glutamate + NADP+ + H2O <=> 2-Oxoglutarate + Ammonia + NADPH + H+ (R00248, EC 1.4.1.13, 1.4.1.3, 1.4.1.4). Catalysed by glutamate dehydrogenase (NAD(P)+): P8S53_11465; glutamate dehydrogenase (NADP+): gdhA (P8S53_20410); glutamate synthase (NADPH) large chain: gltB (P8S53_06070); glutamate synthase (NADPH) small chain: P8S53_06065.
Step 7: L-Glutamate <=> L-threo-3-Methylaspartate. Reaction R00262. No gene is listed for this step.
Step 8: L-threo-3-Methylaspartate <=> Mesaconate. Reaction R03696. No gene is listed for this step.
Step 9: Mesaconate <=> 2-Methylfumaryl-CoA. Reaction R10904. No gene is listed for this step.
Step 10: 2-Methylfumaryl-CoA <=> L-erythro-3-Methylmalyl-CoA. Reaction R05076 (P8S53_11210), as in step 8 of module M00373.
Step 11: L-erythro-3-Methylmalyl-CoA <=> Glyoxylate. Reaction R00934 (P8S53_01310), as in step 9 of module M00373.
Step 12: Glyoxylate + Acetyl-CoA <=> L-Malyl-CoA. Reaction R00473 (P8S53_01310), as in step 10 of module M00373.
Step 13: L-Malyl-CoA <=> (S)-Malate. Reaction R10612 (P8S53_11195), as in step 11 of module M00373.
Step 14: (S)-Malate <=> Oxaloacetate. (S)-Malate + NAD+ <=> Oxaloacetate + NADH + H+ (R00342, EC 1.1.1.37). Catalysed by malate dehydrogenase: mdh (P8S53_09050).

## Pentose phosphate pathway (Pentose phosphate cycle) (module M00004, partly present)
Step 1: beta-D-Glucose 6-phosphate <=> D-Glucono-1,5-lactone 6-phosphate. Reaction R02736 (zwf), as in step 1 of module M00008. Alternatively: beta-D-Glucose 6-phosphate + NAD+ <=> D-Glucono-1,5-lactone 6-phosphate + NADH + H+ (R10907, EC 1.1.1.363). Catalysed by glucose-6-phosphate 1-dehydrogenase: zwf.
Step 2: D-Glucono-1,5-lactone 6-phosphate <=> 6-Phospho-D-gluconate. Reaction R02035 (pgl), as in step 2 of module M00008.
Step 3: 6-Phospho-D-gluconate <=> D-Ribulose 5-phosphate. Reaction R01528 or R10221. No gene is listed for this step.
Step 4: D-Ribulose 5-phosphate <=> D-Xylulose 5-phosphate. Reaction R01529 (rpe), as in step 4 of module M00007.
Step 5: From the product of step 3: D-Ribulose 5-phosphate <=> D-Ribose 5-phosphate. Reaction R01056 (rpiA, rpiB), as in step 5 of module M00007.
Step 6: D-Ribose 5-phosphate + D-Xylulose 5-phosphate <=> Sedoheptulose 7-phosphate + D-Glyceraldehyde 3-phosphate. Reaction R01641 (tkt), as in step 3 of module M00007.
Step 7: Sedoheptulose 7-phosphate + D-Glyceraldehyde 3-phosphate <=> D-Erythrose 4-phosphate + D-Fructose 6-phosphate. Reaction R08575 (fsa), as in step 2 of module M00007.
Step 8: D-Erythrose 4-phosphate + D-Xylulose 5-phosphate <=> D-Fructose 6-phosphate + D-Glyceraldehyde 3-phosphate. Reaction R01067 (tkt), as in step 1 of module M00007.
Step 9: D-Fructose 6-phosphate <=> alpha-D-Glucose 6-phosphate. alpha-D-Glucose 6-phosphate <=> D-Fructose 6-phosphate (R13199, EC 5.3.1.9). Catalysed by glucose-6-phosphate isomerase: pgi (P8S53_11015).
Step 10: alpha-D-Glucose 6-phosphate <=> beta-D-Glucose 6-phosphate (R02739, EC 5.3.1.9). Catalysed by glucose-6-phosphate isomerase: pgi.

## Reductive citrate cycle (Arnon-Buchanan cycle) (module M00173, partly present)
Step 1: Acetyl-CoA <=> Pyruvate. Reaction R01196 or R10866. No gene is listed for this step.
Step 2: Pyruvate <=> Phosphoenolpyruvate. ATP + Pyruvate + Orthophosphate <=> AMP + Phosphoenolpyruvate + Diphosphate (R00206, EC 2.7.9.1). Catalysed by pyruvate, orthophosphate dikinase: P8S53_12030.
Step 3: Phosphoenolpyruvate <=> Oxaloacetate. Reaction R00345. No gene is listed for this step.
Alternative to steps 2-3: Pyruvate <=> Oxaloacetate. ATP + Pyruvate + HCO3- <=> ADP + Orthophosphate + Oxaloacetate (R00344, EC 6.4.1.1). Catalysed by pyruvate carboxylase: P8S53_13560.
Step 4: Oxaloacetate <=> (S)-Malate. Reaction R00342 (mdh), as in step 14 of module M00740.
Step 5: (S)-Malate <=> Fumarate. Reaction R01082 (fumC), as in step 12 of module M00376.
Step 6: Fumarate <=> Succinate. Reaction R02164 (sdhA, P8S53_11235, sdhC, sdhD), as in step 11 of module M00376.
Step 7: Succinate <=> Succinyl-CoA. ATP + Succinate + CoA <=> ADP + Orthophosphate + Succinyl-CoA (R00405, EC 6.2.1.5). Catalysed by succinyl-CoA synthetase alpha subunit: sucD (P8S53_09065); succinyl-CoA synthetase beta subunit: sucC (P8S53_09055).
Step 8: Succinyl-CoA <=> 2-Oxoglutarate. Reaction R01197. No gene is listed for this step.
Step 9: 2-Oxoglutarate <=> Isocitrate. Isocitrate + NADP+ <=> 2-Oxoglutarate + CO2 + NADPH + H+ (R00267, EC 1.1.1.42). Catalysed by isocitrate dehydrogenase: P8S53_14300.
Step 10: Isocitrate <=> cis-Aconitate. Reaction R01900 (acnA), as in step 3 of module M00740.
Step 11: cis-Aconitate <=> Citrate. Reaction R01325 (acnA), as in step 2 of module M00740.
Step 12: Citrate <=> (3S)-Citryl-CoA. Reaction R01322. No gene is listed for this step.
Step 13: (3S)-Citryl-CoA <=> Oxaloacetate + Acetyl-CoA. Reaction R00354. No gene is listed for this step.

## Formaldehyde assimilation, serine pathway (module M00346, partly present)
Step 1: Glycine <=> L-Serine. 5,10-Methylenetetrahydrofolate + Glycine + H2O <=> Tetrahydrofolate + L-Serine (R00945, EC 2.1.2.1). Catalysed by glycine hydroxymethyltransferase: glyA (P8S53_07820).
Step 2: L-Serine <=> Hydroxypyruvate. Reaction R00588. No gene is listed for this step.
Step 3: Hydroxypyruvate <=> D-Glycerate. D-Glycerate + NAD+ <=> Hydroxypyruvate + NADH + H+ (R01388, EC 1.1.1.26, 1.1.1.81). Catalysed by glyoxylate reductase: P8S53_09500; glyoxylate/hydroxypyruvate reductase: P8S53_05245, P8S53_09835, P8S53_18335, P8S53_19160.
Step 4: D-Glycerate <=> 2-Phospho-D-glycerate. D-Glycerate + ATP <=> 2-Phospho-D-glycerate + ADP (R08572, EC 2.7.1.165). Catalysed by glycerate 2-kinase: P8S53_08785.
Step 5: 2-Phospho-D-glycerate <=> Phosphoenolpyruvate. 2-Phospho-D-glycerate <=> Phosphoenolpyruvate + H2O (R00658, EC 4.2.1.11). Catalysed by enolase 1/2/3: eno (P8S53_03295).
Step 6: Phosphoenolpyruvate <=> Oxaloacetate. Reaction R00345. No gene is listed for this step.
Step 7: Oxaloacetate <=> (S)-Malate. Reaction R00342 (mdh), as in step 14 of module M00740.
Step 8: (S)-Malate <=> L-Malyl-CoA. Reaction R01256. No gene is listed for this step.
Step 9: L-Malyl-CoA <=> Glyoxylate. Reaction R00473 (P8S53_01310), as in step 10 of module M00373.
Step 10: Glyoxylate <=> Glycine. Reaction R00588. No gene is listed for this step.

## Assimilatory sulfate reduction, sulfate => H2S (module M00176, partly present)
Step 1: Sulfate <=> Adenylyl sulfate. ATP + Sulfate <=> Diphosphate + Adenylyl sulfate (R00529, EC 2.7.7.4). Catalysed by bifunctional enzyme CysN/CysC: cysN (P8S53_11545); sulfate adenylyltransferase subunit 2: cysD (P8S53_11550).
Step 2: Adenylyl sulfate <=> 3'-Phosphoadenylyl sulfate. ATP + Adenylyl sulfate <=> ADP + 3'-Phosphoadenylyl sulfate (R00509, EC 2.7.1.25). Catalysed by bifunctional enzyme CysN/CysC: cysN.
Step 3: 3'-Phosphoadenylyl sulfate <=> Sulfite. Thioredoxin + 3'-Phosphoadenylyl sulfate <=> Thioredoxin disulfide + Sulfite + Adenosine 3',5'-bisphosphate (R02021, EC 1.8.4.8). Catalysed by phosphoadenosine phosphosulfate reductase: P8S53_10350.
Step 4: Sulfite <=> Hydrogen sulfide. Hydrogen sulfide + 3 NADP+ + 3 H2O <=> Sulfite + 3 NADPH + 3 H+ (R00858, EC 1.8.1.2). Catalysed by sulfite reductase (NADPH) hemoprotein beta-component: P8S53_10345.

## Denitrification, nitrate => nitrogen (module M00529, partly present)
Step 1: Nitrate <=> Nitrite. Reaction R00798 (P8S53_20745, narH, P8S53_05645, narI), as in step 1 of module M00531.
Step 2: Nitrite <=> Nitric oxide. Reaction R00783 or R00785. No gene is listed for this step.
Step 3: Nitric oxide <=> Nitrous oxide. 2 Nitric oxide + 2 Ferrocytochrome c + 2 H+ <=> Nitrous oxide + 2 Ferricytochrome c + H2O (R00294, EC 1.7.2.5). Catalysed by nitric oxide reductase subunit C: P8S53_20645; nitric oxide reductase subunit B: P8S53_20640.
Step 4: Nitrous oxide <=> Nitrogen. Nitrogen + 2 Ferricytochrome c + H2O <=> Nitrous oxide + 2 Ferrocytochrome c + 2 H+ (R02804, EC 1.7.2.4). Catalysed by nitrous-oxide reductase: nosZ (P8S53_20600).

## Galacturonate degradation, bacteria, galacturonate => pyruvate + glyceraldehyde-3P (module M00631, partly present)
Step 1: D-Galacturonate <=> D-Tagaturonate (R01983, EC 5.3.1.12). Catalysed by glucuronate isomerase: uxaC (P8S53_17355).
Step 2: D-Tagaturonate <=> D-Altronate. Reaction R02555. No gene is listed for this step.
Step 3: D-Altronate <=> 2-Dehydro-3-deoxy-D-gluconate. Reaction R01540. No gene is listed for this step.
Step 4: 2-Dehydro-3-deoxy-D-gluconate <=> 2-Dehydro-3-deoxy-6-phospho-D-gluconate. ATP + 2-Dehydro-3-deoxy-D-gluconate <=> ADP + 2-Dehydro-3-deoxy-6-phospho-D-gluconate (R01541, EC 2.7.1.45). Catalysed by 2-dehydro-3-deoxygluconokinase: P8S53_01885.
Step 5: 2-Dehydro-3-deoxy-6-phospho-D-gluconate <=> Pyruvate + D-Glyceraldehyde 3-phosphate. Reaction R05605 (eda), as in step 4 of module M00008.

## Ectoine degradation, ectoine => aspartate (module M00919, partly present)
Step 1: Ectoine <=> N(alpha)-Acetyl-L-2,4-diaminobutyrate. Ectoine + H2O <=> N(alpha)-Acetyl-L-2,4-diaminobutyrate (R09800, EC 3.5.4.44). Catalysed by ectoine hydrolase: P8S53_14580.
Step 2: N(alpha)-Acetyl-L-2,4-diaminobutyrate <=> L-2,4-Diaminobutanoate. Reaction R09801. No gene is listed for this step.
Step 3: L-2,4-Diaminobutanoate <=> L-Aspartate 4-semialdehyde. Reaction R06977 (ectB, P8S53_14575), as in step 3 of module M00033.
Step 4: L-Aspartate 4-semialdehyde <=> L-Aspartate. L-Aspartate 4-semialdehyde + NAD+ + H2O <=> L-Aspartate + NADH + H+ (R09805, EC 1.2.1.-). Catalysed by aspartate-semialdehyde dehydrogenase: P8S53_10825.

## Dimethylsulfoniopropionate (DMSP) degradation, demethylation pathway, DMSP => methanethiol (module M00990, partly present)
Step 1: S,S-Dimethyl-beta-propiothetin <=> 3-(Methylthio)propanoate. Reaction R10333. No gene is listed for this step.
Step 2: 3-(Methylthio)propanoate <=> 3-(Methylthio)propanoyl-CoA. ATP + 3-(Methylthio)propanoate + CoA <=> AMP + Diphosphate + 3-(Methylthio)propanoyl-CoA (R10820, EC 6.2.1.44). Catalysed by 3-(methylthio)propionyl---CoA ligase: P8S53_07470.
Step 3: 3-(Methylthio)propanoyl-CoA <=> 3-(Methylthio)acryloyl-CoA. 3-(Methylthio)propanoyl-CoA + Acceptor <=> 3-(Methylthio)acryloyl-CoA + Reduced acceptor (R11130, EC 1.3.99.41). Catalysed by 3-(methylsulfanyl)propanoyl-CoA dehydrogenase: P8S53_03750, P8S53_07445.
Step 4: 3-(Methylthio)acryloyl-CoA <=> Methanethiol + Acetaldehyde. 3-(Methylthio)acryloyl-CoA + 2 H2O <=> Acetaldehyde + Methanethiol + CoA + CO2 (R10936, EC 4.2.1.155). Catalysed by (methylthio)acryloyl-CoA hydratase: P8S53_04770.

## Further reactions
Crotonoyl-CoA <=> (S)-3-Hydroxybutanoyl-CoA. (S)-3-Hydroxybutanoyl-CoA <=> Crotonoyl-CoA + H2O (R03026, EC 4.2.1.17). Catalysed by 3-hydroxyacyl-CoA dehydrogenase / enoyl-CoA hydratase / 3-hydroxybutyryl-CoA epimerase: P8S53_07460, P8S53_18385.
(S)-3-Hydroxybutanoyl-CoA <=> Acetoacetyl-CoA. (S)-3-Hydroxybutanoyl-CoA + NAD+ <=> Acetoacetyl-CoA + NADH + H+ (R01975, EC 1.1.1.35). Catalysed by 3-hydroxyacyl-CoA dehydrogenase / enoyl-CoA hydratase / 3-hydroxybutyryl-CoA epimerase: P8S53_07460, P8S53_18385; 3-hydroxyacyl-CoA dehydrogenase: P8S53_18180.
Catechol <=> 2-Hydroxymuconate semialdehyde. Catechol + Oxygen <=> 2-Hydroxymuconate semialdehyde (R00816, EC 1.13.11.2). Catalysed by catechol 2,3-dioxygenase: P8S53_01795.
4-Methylcatechol <=> 2-Hydroxy-5-methyl-cis,cis-muconic semialdehyde. 4-Methylcatechol + Oxygen <=> 2-Hydroxy-5-methyl-cis,cis-muconic semialdehyde (R05295, EC 1.13.11.2). Catalysed by catechol 2,3-dioxygenase: P8S53_01795.
5-Oxopentanoate <=> Glutarate. 5-Oxopentanoate + NAD+ + H2O <=> Glutarate + NADH + H+ (R02401, EC 1.2.1.20). Catalysed by succinate-semialdehyde dehydrogenase / glutarate-semialdehyde dehydrogenase: P8S53_01025, P8S53_04020, P8S53_19120.
Glutarate <=> Glutaryl-CoA. Glutarate + Succinyl-CoA <=> Glutaryl-CoA + Succinate (R13035, EC 2.8.3.-). Catalysed by glutaryl-CoA transferase: P8S53_11340.
Glutaryl-CoA <=> Crotonoyl-CoA. Glutaryl-CoA + Electron-transferring flavoprotein <=> Crotonoyl-CoA + Reduced electron-transferring flavoprotein + CO2 (R02488, EC 1.3.8.6). Catalysed by glutaryl-CoA dehydrogenase: P8S53_06110.
L-Pipecolate <=> (S)-2,3,4,5-Tetrahydropyridine-2-carboxylate. (S)-2,3,4,5-Tetrahydropyridine-2-carboxylate <=> L-Pipecolate (R08414). Catalysed by L-pipecolate oxidase: P8S53_00655.
L-2-Aminoadipate 6-semialdehyde <=> L-2-Aminoadipate (R13037). Catalysed by L-aminoadipate-semialdehyde dehydrogenase: P8S53_00645.
trans-Cinnamate <=> cis-3-(3-Carboxyethenyl)-3,5-cyclohexadiene-1,2-diol. trans-Cinnamate + Oxygen + NADH + H+ <=> cis-3-(3-Carboxyethenyl)-3,5-cyclohexadiene-1,2-diol + NAD+ (R06783, EC 1.14.12.19). Catalysed by 3-phenylpropionate/trans-cinnamate dioxygenase ferredoxin reductase component: P8S53_02485.
2-(1,2-Epoxy-1,2-dihydrophenyl)acetyl-CoA <=> 2-Oxepin-2(3H)-ylideneacetyl-CoA (R09837, EC 5.3.3.18). Catalysed by 2-(1,2-epoxy-1,2-dihydrophenyl)acetyl-CoA isomerase: P8S53_06860.
3-Oxo-5,6-dehydrosuberyl-CoA <=> 5-Carboxy-2-pentenoyl-CoA. 3-Oxo-5,6-dehydrosuberyl-CoA + CoA <=> 5-Carboxy-2-pentenoyl-CoA + Acetyl-CoA (R09839, EC 2.3.1.223). Catalysed by 2-(1,2-epoxy-1,2-dihydrophenyl)acetyl-CoA isomerase: P8S53_06860.
5-Carboxy-2-pentenoyl-CoA <=> (3S)-3-Hydroxyadipyl-CoA. 5-Carboxy-2-pentenoyl-CoA + H2O <=> (3S)-3-Hydroxyadipyl-CoA (R06942, EC 4.2.1.17). Catalysed by 3-hydroxyacyl-CoA dehydrogenase / enoyl-CoA hydratase / 3-hydroxybutyryl-CoA epimerase: P8S53_07460, P8S53_18385.
(3S)-3-Hydroxyadipyl-CoA <=> 3-Oxoadipyl-CoA. (3S)-3-Hydroxyadipyl-CoA + NAD+ <=> 3-Oxoadipyl-CoA + NADH + H+ (R06941, EC 1.1.1.157, 1.1.1.35). Catalysed by 3-hydroxybutyryl-CoA dehydrogenase: P8S53_06000; 3-hydroxyacyl-CoA dehydrogenase / enoyl-CoA hydratase / 3-hydroxybutyryl-CoA epimerase: P8S53_07460, P8S53_18385.
Acetate <=> Acetyl phosphate. ATP + Acetate <=> ADP + Acetyl phosphate (R00315, EC 2.7.2.1). Catalysed by acetate kinase: P8S53_10065.
Acetate <=> Acetyl-CoA. ATP + Acetate + CoA <=> AMP + Diphosphate + Acetyl-CoA (R00235, EC 6.2.1.1). Catalysed by acetyl-CoA synthetase: acs (P8S53_07270).
Formate + Tetrahydrofolate <=> 10-Formyltetrahydrofolate. Tetrahydrofolate + Formate + ATP <=> ADP + Orthophosphate + 10-Formyltetrahydrofolate (R00943, EC 6.3.4.3). Catalysed by formate--tetrahydrofolate ligase: P8S53_13025.
10-Formyltetrahydrofolate <=> 5,10-Methenyltetrahydrofolate. 5,10-Methenyltetrahydrofolate + H2O <=> 10-Formyltetrahydrofolate + H+ (R01655, EC 3.5.4.9). Catalysed by methylenetetrahydrofolate dehydrogenase (NADP+) / methenyltetrahydrofolate cyclohydrolase: folD (P8S53_13015).
5,10-Methenyltetrahydrofolate <=> 5,10-Methylenetetrahydrofolate. 5,10-Methylenetetrahydrofolate + NADP+ <=> 5,10-Methenyltetrahydrofolate + NADPH (R01220, EC 1.5.1.5). Catalysed by methylenetetrahydrofolate dehydrogenase (NADP+) / methenyltetrahydrofolate cyclohydrolase: folD.
5,10-Methylenetetrahydrofolate <=> 5-Methyltetrahydrofolate. 5-Methyltetrahydrofolate + NAD+ <=> 5,10-Methylenetetrahydrofolate + NADH + H+ (R07168, EC 1.5.1.54). Catalysed by methylenetetrahydrofolate reductase (NADH): P8S53_03075, P8S53_07870, metF (P8S53_12075), metF (P8S53_19725).
(2R)-3-Sulfolactate <=> 3-Sulfopyruvate. (2R)-3-Sulfolactate + NAD+ <=> 3-Sulfopyruvate + NADH + H+ (R07136, EC 1.1.1.37). Catalysed by malate dehydrogenase: mdh.
D-Galactonate <=> 2-Dehydro-3-deoxy-D-galactonate. D-Galactonate <=> 2-Dehydro-3-deoxy-D-galactonate + H2O (R03033, EC 4.2.1.6). Catalysed by galactonate dehydratase: dgoD (P8S53_05435).
Trimethylamine <=> 2-(Methylthio)ethanesulfonate. Trimethylamine + Coenzyme M <=> 2-(Methylthio)ethanesulfonate + Dimethylamine (R09124, EC 2.1.1.250). Catalysed by trimethylamine---corrinoid protein Co-methyltransferase: P8S53_09265, P8S53_17295.
3-Oxopropanoate <=> Acetyl-CoA. 3-Oxopropanoate + CoA + NAD+ <=> Acetyl-CoA + CO2 + NADH + H+ (R00705, EC 1.2.1.18, 1.2.1.27). Catalysed by malonate-semialdehyde dehydrogenase (acetylating) / methylmalonate-semialdehyde dehydrogenase: P8S53_11270.
3-Oxopropanoate <=> Acetyl-CoA. 3-Oxopropanoate + CoA + NADP+ <=> Acetyl-CoA + CO2 + NADPH + H+ (R00706, EC 1.2.1.18). Catalysed by malonate-semialdehyde dehydrogenase (acetylating) / methylmalonate-semialdehyde dehydrogenase: P8S53_11270.
D-Fructose 6-phosphate <=> D-Fructose 1,6-bisphosphate. ATP + D-Fructose 6-phosphate <=> ADP + D-Fructose 1,6-bisphosphate (R00756, EC 2.7.1.11). Catalysed by 6-phosphofructokinase 2: P8S53_12060.
Oxaloacetate <=> Phosphoenolpyruvate. ATP + Oxaloacetate <=> ADP + Phosphoenolpyruvate + CO2 (R00341, EC 4.1.1.49). Catalysed by phosphoenolpyruvate carboxykinase (ATP): P8S53_07515.
2-Oxo-2,3-dihydrofuran-5-acetate <=> 3-Oxoadipate. 2-Oxo-2,3-dihydrofuran-5-acetate + H2O <=> 3-Oxoadipate (R02991, EC 3.1.1.24). Catalysed by 3-oxoadipate enol-lactonase: pcaD (P8S53_04130), P8S53_10920.
Nitrate <=> Nitrite. Nitrate + Hydroquinone <=> Nitrite + Quinone + H2O (R09497, EC 1.7.5.1). Catalysed by nitrate reductase / nitrite oxidoreductase, alpha subunit: P8S53_20745; nitrate reductase / nitrite oxidoreductase, beta subunit: narH; nitrate reductase gamma subunit: narI.
Thiosulfate <=> Sulfate. Thiosulfate + 5 H2O + 8 Ferricytochrome c <=> 2 Sulfate + 8 Ferrocytochrome c + 10 H+ (R10151). Catalysed by S-sulfosulfanyl-L-cysteine sulfohydrolase: soxB (P8S53_11750); sulfane dehydrogenase subunit SoxC: soxC (P8S53_11745); sulfur-oxidizing protein SoxY: soxY (P8S53_11760); sulfur-oxidizing protein SoxZ: soxZ (P8S53_11755); S-disulfanyl-L-cysteine oxidoreductase SoxD: P8S53_11740.
